Pyrimidine metabolism in Lactobacillus sp. HMSC073D04
Subsystem of Lactobacillus sp. HMSC073D04 (Tjmoutinho/Lactobacillus), a genome-scale metabolic model of Lactobacillus sp. HMSC073D04. It holds 45 reactions and 38 genes.
The model file names no subsystems; reactions are grouped by the subsystem or pathway that their identifiers have in BiGG, VMH, KEGG or MetaCyc, so a group may be only a fragment of its pathway.

reaction | equation | compartment | EC | gene rule | PMID
ATP:CMP phosphotransferase | ATP + CMP + H+ ⇌ ADP + CDP | cytosol | 2.7.4.14, 2.7.4.25 | 1739528_._3_._peg_._2610 | -
2'-Deoxycytidine diphosphate:oxidized-thioredoxin 2'-oxidoreductase | CDP + trdrd → H2O + dCDP + trdox | cytosol | 1.17.4.1 | 1739528_._3_._peg_._1720 and 1739528_._3_._peg_._1721 and 1739528_._3_._peg_._2930 | -
ATP:dCDP phosphotransferase | ATP + dCDP ⇌ ADP + dCTP | cytosol | 2.7.4.6 | 1739528_._3_._peg_._2920 | -
dCTP aminohydrolase (dUMP-forming) | 2 H2O + dCTP ⇌ PPi + NH3 + H+ + dUMP | cytosol | 3.5.4.30 | 1739528_._3_._peg_._1768 | -
ATP:deoxyuridine 5'-phosphotransferase | ATP + Deoxyuridine ⇌ ADP + H+ + dUMP | cytosol | 2.7.1.21 | 1739528_._3_._peg_._2392 | -
ATP:dUMP phosphotransferase | ATP + H+ + dUMP ⇌ ADP + dUDP | cytosol | 2.7.4.4, 2.7.4.9 | 1739528_._3_._peg_._1876 | -
ATP:dUDP phosphotransferase | ATP + dUDP ⇌ ADP + dUTP | cytosol | 2.7.4.6 | 1739528_._3_._peg_._2920 | -
dUTP nucleotidohydrolase | H2O + dUTP → PPi + 2 H+ + dUMP | cytosol | 3.6.1.19, 3.6.1.23 | 1739528_._3_._peg_._2723 or 1739528_._3_._peg_._1081 | -
5,10-Methylenetetrahydrofolate:dUMP C-methyltransferase | 5-10-Methylenetetrahydrofolate + dUMP → dTMP + Dihydrofolate | cytosol | 2.1.1.45 | 1739528_._3_._peg_._2619 | -
ATP:thymidine 5'-phosphotransferase | ATP + Thymidine ⇌ ADP + H+ + dTMP | cytosol | 2.7.1.21 | 1739528_._3_._peg_._2392 | -
ATP:dTMP phosphotransferase | ATP + H+ + dTMP ⇌ ADP + dTDP | cytosol | 2.7.4.12, 2.7.4.13, 2.7.4.9 | 1739528_._3_._peg_._526 | -
ATP:dTDP phosphotransferase | ATP + dTDP ⇌ ADP + TTP | cytosol | 2.7.4.6 | 1739528_._3_._peg_._2920 | -
ATP:dCMP phosphotransferase | ATP + H+ + dCMP ⇌ ADP + dCDP | cytosol | 2.7.4.14, 2.7.4.25 | 1739528_._3_._peg_._2610 | -
NADPH:oxidized-thioredoxin oxidoreductase | NADPH + H+ + trdox ⇌ NADP + trdrd | cytosol | 1.6.4.5, 1.8.1.9 | 1739528_._3_._peg_._2996 or 1739528_._3_._peg_._925 | -
2'-Deoxyuridine 5'-triphosphate:oxydized-thioredoxin 2'-oxidoreductase | CTP + trdrd → H2O + dCTP + trdox | cytosol | 1.17.4.2 | 1739528_._3_._peg_._2206 | -
2'-Deoxyuridine 5'-triphosphate:oxydized-thioredoxin 2'-oxidoreductase | UTP + trdrd → H2O + dUTP + trdox | cytosol | 1.17.4.2 | 1739528_._3_._peg_._2206 | -
2'-Deoxyuridine 5'-diphosphate:oxidized-thioredoxin 2'-oxidoreductase | UDP + trdrd → H2O + dUDP + trdox | cytosol | 1.17.4.1 | 1739528_._3_._peg_._1720 and 1739528_._3_._peg_._1721 and 1739528_._3_._peg_._2930 | -
ATP:CDP phosphotransferase | ATP + CDP ⇌ ADP + CTP | cytosol | 2.7.4.6 | 1739528_._3_._peg_._2920 | -
UTP:ammonia ligase(ADP-forming) | ATP + NH3 + UTP ⇌ ADP + Phosphate + CTP + 2 H+ | cytosol | 6.3.4.2 | 1739528_._3_._peg_._1636 or 1739528_._3_._peg_._737 | -
dCMP aminohydrolase | H2O + H+ + dCMP → NH3 + dUMP | cytosol | 3.5.4.12 | 1739528_._3_._peg_._1733 | -
(S)-Dihydroorotate amidohydrolase | H2O + S-Dihydroorotate ⇌ H+ + N-Carbamoyl-L-aspartate | cytosol | 3.5.2.3 | 1739528_._3_._peg_._2682 | -
ITP:cytidine 5'-phosphotransferase | ITP + Cytidine ⇌ CMP + H+ + IDP | cytosol | 2.7.1.48 | 1739528_._3_._peg_._2610 | -
ITP:uridine 5'-phosphotransferase | ITP + Uridine ⇌ H+ + IDP + UMP | cytosol | 2.7.1.48 | 1739528_._3_._peg_._1916 | -
GTP:uridine 5'-phosphotransferase | GTP + Uridine ⇌ GDP + H+ + UMP | cytosol | 2.7.1.48 | 1739528_._3_._peg_._1916 | -
ATP:UMP phosphotransferase | ATP + H+ + UMP ⇌ ADP + UDP | cytosol | 2.7.4.14, 2.7.4.22, 2.7.4.4 | 1739528_._3_._peg_._1322 or 1739528_._3_._peg_._1876 | -
ATP:uridine 5'-phosphotransferase | ATP + Uridine ⇌ ADP + H+ + UMP | cytosol | 2.7.1.48 | 1739528_._3_._peg_._1916 | -
GTP:cytidine 5'-phosphotransferase | GTP + Cytidine ⇌ GDP + CMP + H+ | cytosol | 2.7.1.-, 2.7.1.48 | 1739528_._3_._peg_._1916 | -
2',3'-Cyclic CMP 3'-nucleotidohydrolase | H2O + 2',3'-Cyclic CMP → H+ + 3'-CMP | cytosol | 3.1.4.16 | 1739528_._3_._peg_._2592 | -
2',3'-Cyclic UMP 3'-nucleotidohydrolase | H2O + 2',3'-Cyclic UMP → H+ + 3'-UMP | cytosol | 3.1.4.16 | 1739528_._3_._peg_._2592 | -
hydrogen-carbonate:L-glutamine amido-ligase (ADP-forming, carbamate-phosphorylating) | H2O + 2 ATP + L-Glutamine + H2CO3 → 2 ADP + Phosphate + L-Glutamate + 2 H+ + Carbamoylphosphate | cytosol | 6.3.5.5 | 1739528_._3_._peg_._2680 and 1739528_._3_._peg_._2681 | -
Carbamoyl-phosphate:L-aspartate carbamoyltransferase | L-Aspartate + Carbamoylphosphate → Phosphate + H+ + N-Carbamoyl-L-aspartate | cytosol | 2.1.3.2 | 1739528_._3_._peg_._2683 | -
ATP:cytidine 5'-phosphotransferase | ATP + Cytidine ⇌ ADP + CMP + H+ | cytosol | 2.7.1.-, 2.7.1.213, 2.7.1.48 | 1739528_._3_._peg_._1916 | -
Deoxycytidine aminohydrolase | H2O + H+ + Deoxycytidine → NH3 + Deoxyuridine | cytosol | 3.5.4.14, 3.5.4.5 | 1739528_._3_._peg_._1768 or 1739528_._3_._peg_._1885 | -
deoxyuridine:orthophosphate 2-deoxy-D-ribosyltransferase | Phosphate + Deoxyuridine ⇌ Uracil + deoxyribose-1-phosphate | cytosol | 2.4.2.1, 2.4.2.23, 2.4.2.3 | 1739528_._3_._peg_._71 or 1739528_._3_._peg_._583 | -
uracil hydro-lyase (adding D-ribose 5-phosphate;pseudouridine-5'-phosphate-forming) | Uracil + ribose-5-phosphate → H2O + Pseudouridine 5'-phosphate | cytosol | 3.2.-.-, 4.2.1.70 | 1739528_._3_._peg_._1098 and 1739528_._3_._peg_._2604 and 1739528_._3_._peg_._2687 | -
UMP:diphosphate phospho-alpha-D-ribosyltransferase | Uracil + PRPP → PPi + H+ + UMP | cytosol | 2.4.2.9 | 1739528_._3_._peg_._2398 and 1739528_._3_._peg_._2685 | -
Uridine:phosphate alpha-D-ribosyltransferase | Phosphate + Uridine ⇌ Uracil + Ribose 1-phosphate | cytosol | 2.4.2.2, 2.4.2.3 | 1739528_._3_._peg_._583 or 1739528_._3_._peg_._2741 | -
Cytidine:orthophosphate alpha-D-ribosyltransferase | Phosphate + Cytidine ⇌ Cytosine + Ribose 1-phosphate | cytosol | 2.4.2.2 | 1739528_._3_._peg_._583 | -
(S)-dihydroorotate:fumarate oxidoreductase | O2 + S-Dihydroorotate → H2O2 + Orotate | cytosol | 1.3.3.1, 1.3.98.1 | 1739528_._3_._peg_._1996 | -
Orotidine-5'-phosphate:diphosphate phospho-alpha-D-ribosyl-transferase | PRPP + Orotate → PPi + H+ + Orotidylic acid | cytosol | 2.4.2.10 | 1739528_._3_._peg_._2677 or 1739528_._3_._peg_._1708 | -
orotidine-5'-phosphate carboxy-lyase (UMP-forming) | H+ + Orotidylic acid → CO2 + UMP | cytosol | 4.1.1.23 | 1739528_._3_._peg_._2678 | -
Cytidine aminohydrolase | H2O + H+ + Cytidine → NH3 + Uridine | cytosol | 3.5.4.5 | 1739528_._3_._peg_._1768 or 1739528_._3_._peg_._1885 | -
ATP:UDP phosphotransferase | ATP + UDP ⇌ ADP + UTP | cytosol | 2.7.4.6 | 1739528_._3_._peg_._2920 | -
UTP:L-glutamine amido-ligase (ADP-forming) | H2O + ATP + L-Glutamine + UTP → ADP + Phosphate + L-Glutamate + CTP + 2 H+ | cytosol | 6.3.4.2 | 1739528_._3_._peg_._1636 or 1739528_._3_._peg_._737 | -
UTP:cytidine 5'-phosphotransferase | UTP + Cytidine ⇌ UDP + CMP + H+ | cytosol | 2.7.1.48 | 1739528_._3_._peg_._1916 | -

Genes: 1739528_._3_._peg_._2610, 1739528_._3_._peg_._2920, 1739528_._3_._peg_._2206, 1739528_._3_._peg_._2678, 1739528_._3_._peg_._1733, 1739528_._3_._peg_._2677, 1739528_._3_._peg_._1708, 1739528_._3_._peg_._2682, 1739528_._3_._peg_._1916, 1739528_._3_._peg_._2592, 1739528_._3_._peg_._2392, 1739528_._3_._peg_._1098, 1739528_._3_._peg_._2604, 1739528_._3_._peg_._2687, 1739528_._3_._peg_._2398, 1739528_._3_._peg_._2685, 1739528_._3_._peg_._1636, 1739528_._3_._peg_._737, 1739528_._3_._peg_._2683, 1739528_._3_._peg_._2680, 1739528_._3_._peg_._2681, 1739528_._3_._peg_._1768, 1739528_._3_._peg_._583, 1739528_._3_._peg_._2741, 1739528_._3_._peg_._1876, 1739528_._3_._peg_._1885, 1739528_._3_._peg_._1996, 1739528_._3_._peg_._1720, 1739528_._3_._peg_._1721, 1739528_._3_._peg_._2930, 1739528_._3_._peg_._1322, 1739528_._3_._peg_._71, 1739528_._3_._peg_._2723, 1739528_._3_._peg_._1081, 1739528_._3_._peg_._526, 1739528_._3_._peg_._2996, 1739528_._3_._peg_._925, 1739528_._3_._peg_._2619